Model Exported from COBRA Toolbox (hongzhonglu/yeast_GEM_multi_omics_analysis): Galactose metabolism
Organism: Saccharomyces cerevisiae S288C
5 reactions and 2 genes.

- D-glucose 1-phosphate + H+ + UTP ⇌ diphosphate + UDP-D-glucose in the cytoplasm. UTP-glucose-1-phosphate uridylyltransferase, encoded by YHL012W or UGP1. MetaNetX ID curated (PR #220)
- ATP + D-tagatose → ADP + H+ + D-tagatofuranose 6-phosphate in the cytoplasm. ATP:D-tagatose 6-phosphotransferase, no gene assigned.
- D-tagatofuranose 6-phosphate ⇌ D-fructose 6-phosphate in the cytoplasm. D-tagatose 6-phosphate 4-epimerase, no gene assigned. added after the Biolog update (PR #149); D-tagatose_C Source
- H2O + stachyose → D-galactose + raffinose in the cytoplasm. a-galactosidase (stachyose), no gene assigned. metabolites observed in metabolomics data (PR #156)
- sucrose + stachyose → 2 raffinose in the cytoplasm. stachyose synthase, no gene assigned. metabolites observed in metabolomics data (PR #156)